C5-Branched dibasic acid metabolism in Oxalobacter formigenes
Subsystem of 847.8 (emmamglass/ProbioticsAndWomensHealth), a genome-scale metabolic model of Oxalobacter formigenes. It holds 3 reactions and 4 genes.
The model file names no subsystems; reactions are grouped by the subsystem or pathway that their identifiers have in BiGG, VMH, KEGG or MetaCyc, so a group may be only a fragment of its pathway.
The model names genes by KEGG entries, such as boh:AKI39_05275. These are probably homologs, not this organism's own genes.

- S-Citramalate + Succinyl-CoA <-> Succinate + L-Citramalyl-CoA in the cytosol. Succinyl-CoA:citramalate CoA-transferase (EC 2.8.3.7), encoded by boh:AKI39_05275 or rca:Rcas_0910.
- Itaconate + Succinyl-CoA <-> Itaconyl-CoA + Succinate in the cytosol. Succinyl-CoA:citramalate CoA-transferase (EC 2.8.3.20, 2.8.3.7), encoded by boh:AKI39_05275.
- ATP + CoA + Itaconate <-> ADP + Phosphate + Itaconyl-CoA in the cytosol. Itaconate--CoA ligase (ADP-forming) (EC 6.2.1.5), encoded by ofo:BRW83_0533 or ofo:BRW83_0532.